formaldehyde oxidation VII (THF pathway) in an organism or community that the file does not name
Subsystem of output_orthofinder_from_IAI1 (PaulineGHG/aucomana), a genome-scale metabolic model of an organism or community that the file does not name. It holds 3 reactions and 2 genes.

1. bifunctional 5,10-methylene-tetrahydrofolate dehydrogenase and 5,10-methylene-tetrahydrofolate cyclohydrolase
   a 5,10-methylenetetrahydrofolate + NADP+ ⇌ a 5,10-methenyltetrahydrofolate + NADPH  (cytosol)
   Genes: EcHS_A0603

2. bifunctional 5,10-methylene-tetrahydrofolate dehydrogenase and 5,10-methylene-tetrahydrofolate cyclohydrolase
   a 5,10-methenyltetrahydrofolate + H2O ⇌ an N10-formyltetrahydrofolate + H+  (cytosol)
   Genes: EcHS_A0603

3. formyltetrahydrofolate hydrolase
   an N10-formyltetrahydrofolate + H2O → a tetrahydrofolate + formate + H+  (cytosol)
   Genes: EcHS_A1340